43131.3 (emmamglass/ProbioticsAndWomensHealth): Purine metabolism
Organism: Tissierella praeacuta
81 reactions and 109 genes.
The model file names no subsystems; reactions are grouped by the subsystem or pathway that their identifiers have in BiGG, VMH, KEGG or MetaCyc, so a group may be only a fragment of its pathway.
Gene identifiers with a prefix, such as gak:X907_0578, appear to be sequence matches in KEGG and can belong to other species.

1. Sulfate Adenylyltransferase, EC 2.7.7.4
   APS + PPi -> Sulfate + ATP  (cytosol)
   Genes: gak:X907_0578 or mgm:Mmc1_2549 or brk:CWS35_01960 or nja:NSJP_1464 or nmv:NITMOv2_0338 or pmob:HG718_01310 or gbm:Gbem_1629 or azz:DEW08_13305

2. Adenylylsulfate Kinase, EC 2.7.1.25
   ATP + APS <-> 3-phosphoadenylylsulfate + ADP + H+  (cytosol)
   Genes: gak:X907_0578 or mgm:Mmc1_2549 or brk:CWS35_01960 or nja:NSJP_1464 or nmv:NITMOv2_0338 or smr:Smar_0339 or pmob:HG718_01310 or azz:DEW08_13305

3. 2'-Deoxyguanosine 5'-diphosphate:oxidized-thioredoxin, EC 1.17.4.1
   GDP + trdrd <-> dGDP + H2O + trdox  (cytosol)
   Genes: pbq:C3V37_05905

4. Dgdp Phosphotransferase, EC 2.7.4.6
   ATP + dGDP <-> dGTP + ADP  (cytosol)
   Genes: cle:Clole_0441

5. 2'-Deoxyguanosine 5'-triphosphate diphosphohydrolase, EC 3.6.1.-, 3.6.1.19
   H2O + dGTP -> dGMP + PPi + 2 H+  (cytosol)
   Genes: ntr:B0W44_04475 or cazo:G3A45_08855 or pbq:C3V37_07720

6. 2'-Deoxyguanosine 5'-monophosphate phosphohydrolase, EC 3.1.3.5
   H2O + dGMP -> Deoxyguanosine + Phosphate  (cytosol)
   Genes: mdv:C5Q96_06450 or gfe:Gferi_17650 or csq:CSCA_3597 or bana:BARAN1_0251 or amt:Amet_3609

7. dGTP triphosphohydrolase, EC 3.1.5.1
   H2O + dGTP <-> Deoxyguanosine + H+ + Triphosphate  (cytosol)
   Genes: spoa:EQM13_11325

8. Dgmp Phosphotransferase, EC 2.7.4.12, 2.7.4.8
   ATP + H+ + dGMP <-> ADP + dGDP  (cytosol)
   Genes: piv:NCTC13079_00764

9. dATP:pyruvate O2-phosphotransferase, EC 2.7.1.40
   Phosphoenolpyruvate + H+ + dGDP <-> Pyruvate + dGTP  (cytosol)
   Genes: cazo:G3A45_05955

10. GTP:pyruvate 2-O-phosphotransferase, EC 2.7.1.40
   GDP + Phosphoenolpyruvate + H+ <-> Pyruvate + GTP  (cytosol)
   Genes: cazo:G3A45_05955

11. dATP:pyruvate 2-O-phosphotransferase, EC 2.7.1.40
   Phosphoenolpyruvate + H+ + dADP <-> Pyruvate + dATP  (cytosol)
   Genes: cazo:G3A45_05955

12. Dadp Phosphotransferase, EC 2.7.4.6
   ATP + dADP <-> dATP + ADP  (cytosol)
   Genes: cle:Clole_0441

13. 2'-Deoxyadenosine 5'-diphosphate:oxidized-thioredoxin, EC 1.17.4.1
   ADP + trdrd <-> dADP + H2O + trdox  (cytosol)
   Genes: pbq:C3V37_05905

14. Atp:Damp Phosphotransferase, EC 2.7.4.11, 2.7.4.3
   ATP + H+ + dAMP <-> ADP + dADP  (cytosol)
   Genes: crs:FQB35_01740

15. 3.6.4.9-RXN, EC 3.6.1.15, 3.6.1.3, 3.6.1.5
   H2O + ATP -> ADP + Phosphate + H+  (cytosol)
   Genes: vcl:VCLMA_A1940 or apoc:APORC_0466 or asul:DFR86_11015 or aae:aq_1445 or aaxa:NCTC10138_00241 or cfm:BJL90_02685 or hpr:PARA_03980 or saf:SULAZ_1426 or spoa:EQM13_00950 or mana:MAMMFC1_02834

16. Adenylate Cyclase, Nucleus, EC 4.6.1.1
   ATP -> PPi + H+ + cAMP  (cytosol)
   Genes: cmp:Cha6605_2431 or dba:Dbac_0632 or msl:Msil_1887 or rhl:LPU83_pLPU83d0820 or len:LEP3755_10520 or dto:TOL2_C40630 or spoa:EQM13_06490 or lfs:HFV01_24045 or arp:NIES39_E02730 or ter:Tery_3412 or dfl:DFE_0830 or tpi:TREPR_2067 or dti:Desti_4098 or spkc:KC8_06955 or lep:Lepto7376_4199 or aba:Acid345_2395 or pser:ABRG53_f005 or dwd:DSCW_13720

17. Adenosine 3',5'-Phosphate 5'-Nucleotidohydrolase, Nucleus, EC 3.1.4.17, 3.1.4.53
   cAMP + H2O -> AMP + H+  (cytosol)
   Genes: nal:B005_4675 or pow:IJ21_40670 or eio:H9L01_08020 or nid:NPIRD3C_2038

18. Guanylate Cyclase, Nucleus, EC 4.6.1.1, 4.6.1.2
   GTP -> cGMP + PPi + H+  (cytosol)
   Genes: cmp:Cha6605_2431 or dba:Dbac_0632 or msl:Msil_1887 or rhl:LPU83_pLPU83d0820 or len:LEP3755_10520 or dto:TOL2_C40630 or spoa:EQM13_06490 or lfs:HFV01_24045 or arp:NIES39_E02730 or ter:Tery_3412 or dfl:DFE_0830 or tpi:TREPR_2067 or dti:Desti_4098 or spkc:KC8_06955 or lep:Lepto7376_4199 or aba:Acid345_2395 or pser:ABRG53_f005 or dwd:DSCW_13720

19. Phosphoribosylaminoimidazole-Succinocarboxamide Synthetase, EC 6.3.2.6
   5'-Phosphoribosyl-4-carboxy-5-aminoimidazole + ATP + L-Aspartate -> SAICAR + ADP + Phosphate + 2 H+  (cytosol)
   Genes: eac:EAL2_c07540

20. 5-carboxyamino-1-(5-phospho-D-ribosyl)imidazole carboxymutase, EC 5.4.99.18
   5'-Phosphoribosyl-4-carboxy-5-aminoimidazole -> 5-phosphoribosyl-5-carboxyaminoimidazole + H+  (cytosol)
   Genes: cia:BEN51_04355

21. Gtp Diphosphokinase, EC 2.7.6.5
   ATP + GTP <-> Guanosine 5'-triphosphate,3'-diphosphate + AMP + 2 H+  (cytosol)
   Genes: sfc:Spiaf_2412 or spoa:EQM13_07380

22. Adp-Ribose Pyrophosphatase, EC 3.6.1.-, 3.6.1.13, 3.6.1.21
   ADPribose + H2O -> AMP + 2 H+ + ribose-5-phosphate  (cytosol)
   Genes: sesp:BN6_77770 or spoa:EQM13_09140 or dai:Desaci_0194 or cbae:COR50_00170

23. Allantoinase, EC 3.5.2.5
   (S)-(+)-allantoin + H2O -> Allantoate + H+  (cytosol)
   Genes: dmi:Desmer_2126 or cad:Curi_c29130 or dai:Desaci_0814

24. Allantoate deiminase, EC 3.5.3.9
   H2O + 2 H+ + Allantoate <-> Ureidoglycine + CO2 + NH3  (cytosol)
   Genes: rst:ATY39_05540

25. Ureidoglycine Aminohydrolase, EC 3.5.3.-, 3.5.3.26
   H2O + Ureidoglycine -> Ureidoglycolate + NH3  (cytosol)
   Genes: plut:EI981_02240

26. ATP:IDP phosphotransferase, EC 2.7.4.6
   IDP + ATP <-> ITP + ADP  (cytosol)
   Genes: cle:Clole_0441

27. Inosine 5'-triphosphate pyrophosphohydrolase, EC 3.6.1.-, 3.6.1.19, 3.6.1.8
   H2O + ITP -> PPi + 2 H+ + IMP  (cytosol)
   Genes: ntr:B0W44_04475 or cazo:G3A45_08855 or pbq:C3V37_07720 or hpr:PARA_03980

28. IMP dehydrogenase, EC 1.1.1.205
   IMP + H2O + NAD <-> XMP + NADH + H+  (cytosol)
   Genes: spoa:EQM13_03895 or atm:ANT_08520 or elt:FGE20_06180

29. Xanthosine 5'-Phosphate Phosphohydrolase, EC 3.1.3.5
   H2O + XMP -> Xanthosine + Phosphate  (cytosol)
   Genes: mdv:C5Q96_06450 or gfe:Gferi_17650 or csq:CSCA_3597 or bana:BARAN1_0251 or amt:Amet_3609

30. RXN0-363, EC 3.2.2.1, 3.2.2.8
   H2O + Xanthosine <-> D-Ribose + XAN  (cytosol)
   Genes: crs:FQB35_12040 or dtn:DTL3_0303

31. Xanthine Dehydrogenase, EC 1.1.1.204, 1.17.1.4
   H2O + NAD + XAN <-> Urate + NADH + H+  (cytosol)
   Genes: bsu:BSU32510 or crs:FQB35_13005 or bce:BC3167 or bce:BC3168 or bsu:BSU32500

32. Hypoxanthine:Nad+ Oxidoreductase, EC 1.17.1.4
   H2O + NAD + HYXN <-> NADH + H+ + XAN  (cytosol)
   Genes: bsu:BSU32510 or crs:FQB35_13005 or bce:BC3167 or bce:BC3168 or bsu:BSU32500

33. Xanthosine:Orthophosphate Ribosyltransferase, EC 2.4.2.-, 2.4.2.1
   XAN + Ribose 1-phosphate -> Phosphate + Xanthosine  (cytosol)
   Genes: aft:BBF96_08575 or cbv:U729_1252 or cad:Curi_c14050

34. Xmp:Pyrophosphate Phosphoribosyltransferase, EC 2.4.2.22, 2.4.2.8
   PRPP + XAN -> PPi + H+ + XMP  (cytosol)
   Genes: cazo:G3A45_05325 or psor:RSJ16_13340 or spoa:EQM13_14845

35. Gmp Synthetase, EC 6.3.4.1, 6.3.5.2
   ATP + NH3 + XMP -> PPi + AMP + 3 H+ + GMP  (cytosol)
   Genes: cad:Curi_c02980

36. 5'-AMP nucleotidase, EC 3.1.3.5
   H2O + GMP <-> Guanosine + Phosphate  (cytosol)
   Genes: mdv:C5Q96_06450 or gfe:Gferi_17650 or csq:CSCA_3597 or bana:BARAN1_0251 or amt:Amet_3609

37. Guanosine ribohydrolase, EC 3.2.2.1
   H2O + Guanosine <-> Guanine + beta-D-Ribofuranose  (cytosol)
   Genes: crs:FQB35_12040 or dtn:DTL3_0303 or lacy:A4V08_10600

38. Guanine Deaminase, EC 3.5.4.3
   Guanine + H2O + H+ -> XAN + NH3  (cytosol)
   Genes: cad:Curi_c00270

39. Deoxyguanosine:orthophosphate ribosyltransferase, EC 2.4.2.1, 2.4.2.4
   Guanine + deoxyribose-1-phosphate -> Phosphate + Deoxyguanosine  (cytosol)
   Genes: aft:BBF96_08575 or cbv:U729_1252 or cad:Curi_c14050

40. Purine Nucleoside Phosphorylase, EC 2.4.2.1, 2.4.2.15
   Guanine + Ribose 1-phosphate -> Phosphate + Guanosine  (cytosol)
   Genes: aft:BBF96_08575 or cbv:U729_1252 or cad:Curi_c14050

41. Diphosphate 5-Phospho-Alpha-D-Ribosyltransferase, EC 2.4.2.22, 2.4.2.7, 2.4.2.8
   PRPP + Guanine -> PPi + H+ + GMP  (cytosol)
   Genes: syf:Synpcc7942_2454 or cazo:G3A45_05325 or cld:CLSPO_c20130 or psor:RSJ16_13340 or spoa:EQM13_14845 or phx:KGNDJEFE_01896

42. Guanylate Kinase, EC 2.7.4.8
   ATP + H+ + GMP <-> ADP + GDP  (cytosol)
   Genes: piv:NCTC13079_00764

43. Inosinase, EC 3.2.2.1, 3.2.2.2
   H2O + Inosine <-> HYXN + beta-D-Ribofuranose  (cytosol)
   Genes: crs:FQB35_12040 or dtn:DTL3_0303 or lacy:A4V08_10600

44. Adenine aminohydrolase, EC 3.5.4.2
   H2O + H+ + Adenine <-> HYXN + NH3  (cytosol)
   Genes: aoe:Clos_0379 or aoe:Clos_0372

45. Inosine:Phosphate Alpha-D-Ribosyltransferase, EC 2.4.2.1, 2.4.2.15
   HYXN + Ribose 1-phosphate -> Phosphate + Inosine  (cytosol)
   Genes: aft:BBF96_08575 or cbv:U729_1252 or cad:Curi_c14050

46. 5'-AMP nucleotidase, EC 3.1.3.5, 3.1.3.99
   H2O + IMP <-> Inosine + Phosphate  (cytosol)
   Genes: mdv:C5Q96_06450 or gfe:Gferi_17650 or csq:CSCA_3597 or bana:BARAN1_0251 or amt:Amet_3609

47. Deoxyinosine:orthophosphate ribosyltransferase, EC 2.4.2.1, 2.4.2.4
   HYXN + deoxyribose-1-phosphate -> Deoxyinosine + Phosphate  (cytosol)
   Genes: aft:BBF96_08575 or cbv:U729_1252 or cad:Curi_c14050

48. Hypoxanthine Phosphoribosyltransferase, EC 2.4.2.8
   PRPP + HYXN -> PPi + H+ + IMP  (cytosol)
   Genes: cazo:G3A45_05325 or spoa:EQM13_14845

49. N-Ribosyladenine Ribohydrolase, EC 3.2.2.1, 3.2.2.7
   H2O + Adenosine <-> Adenine + beta-D-Ribofuranose  (cytosol)
   Genes: crs:FQB35_12040 or dtn:DTL3_0303 or lacy:A4V08_10600

50. Purine Nucleoside Phosphorylase, EC 2.4.2.1
   Phosphate + Adenosine <-> Adenine + Ribose 1-phosphate  (cytosol)
   Genes: aft:BBF96_08575 or cbv:U729_1252 or cad:Curi_c14050

51. Deoxyadenosine:orthophosphate ribosyltransferase, EC 2.4.2.1
   Adenine + deoxyribose-1-phosphate -> Phosphate + Deoxyadenosine  (cytosol)
   Genes: aft:BBF96_08575 or cbv:U729_1252 or cad:Curi_c14050

52. ADENPRIBOSYLTRAN-RXN, EC 2.4.2.7, 2.4.2.8
   PRPP + Adenine -> PPi + AMP + H+  (cytosol)
   Genes: syf:Synpcc7942_2454 or cazo:G3A45_05325 or cld:CLSPO_c20130 or spoa:EQM13_14845 or phx:KGNDJEFE_01896

53. GMP synthase, EC 6.3.5.2
   H2O + ATP + L-Glutamine + XMP -> PPi + AMP + L-Glutamate + 3 H+ + GMP  (cytosol)
   Genes: cad:Curi_c02980

54. ATP:ADP phosphatransferase
   ->
   Genes: cle:Clole_0441 Closed in the default model.

55. Gdp Phosphotransferase, EC 2.7.4.6
   ATP + GDP <-> ADP + GTP  (cytosol)
   Genes: cle:Clole_0441

56. Atp:Didp Phosphotransferase, EC 2.7.4.6
   dIDP + ATP <-> dITP + ADP  (cytosol)
   Genes: cle:Clole_0441

57. 2'-Deoxyinosine-5'-triphosphate pyrophosphohydrolase, EC 3.6.1.-, 3.6.1.19
   H2O + dITP -> dIMP + PPi + 2 H+  (cytosol)
   Genes: ntr:B0W44_04475 or cazo:G3A45_08855 or pbq:C3V37_07720

58. XTP pyrophosphohydrolase, EC 3.6.1.-, 3.6.1.19, 3.6.1.66
   XTP + H2O -> PPi + 2 H+ + XMP  (cytosol)
   Genes: ntr:B0W44_04475 or cazo:G3A45_08855 or pbq:C3V37_07720

59. GTP diphosphohydrolase (diphosphate-forming), EC 3.6.1.19, 3.6.1.8
   H2O + GTP -> GMP + PPi + 2 H+  (cytosol)
   Genes: ntr:B0W44_04475 or cazo:G3A45_08855 or pbq:C3V37_07720 or hpr:PARA_03980

60. 5'-Nucleotidase, EC 3.1.3.5
   H2O + AMP -> Adenosine + Phosphate  (cytosol)
   Genes: mdv:C5Q96_06450 or gfe:Gferi_17650 or csq:CSCA_3597 or bana:BARAN1_0251 or amt:Amet_3609

61. 2'-Deoxyadenosine 5'-monophosphate phosphohydrolase, EC 3.1.3.5
   dAMP + H2O -> Deoxyadenosine + Phosphate  (cytosol)
   Genes: mdv:C5Q96_06450 or gfe:Gferi_17650 or csq:CSCA_3597 or bana:BARAN1_0251 or amt:Amet_3609

62. APS:ATP adenylyltransferase, EC 2.7.7.53
   ATP + APS -> AppppA + Sulfate + H+  (cytosol)
   Genes: mets:DK389_12320 or suli:C1J05_04215

63. P1,P4-Bis(5'-Adenosyl)-Tetraphosphate Adenylohydrolase, EC 3.6.1.17, 3.6.1.61
   H2O + AppppA <-> ATP + AMP + H+  (cytosol)
   Genes: dpd:Deipe_3189 or ttj:TTHA1880

64. Bis(5'-Nucleosyl)-Tetraphosphatase (Symmetrical), EC 3.6.1.41
   H2O + AppppA <-> 2 ADP  (cytosol)
   Genes: vok:COSY_0504

65. ADP:ATP adenylyltransferase, EC 2.7.7.53
   ATP + ADP -> Phosphate + H+ + AppppA  (cytosol)
   Genes: mets:DK389_12320 or suli:C1J05_04215

66. 1-(5'-Phosphoribosyl)-5-Amino-4-Imidazolecarboxamide:Pyrophosphate Phosphoribosyltransferase, EC 2.4.2.7
   5-Amino-4-imidazolecarboxyamide + PRPP -> AICAR + PPi + H+  (cytosol)
   Genes: syf:Synpcc7942_2454 or cld:CLSPO_c20130 or phx:KGNDJEFE_01896

67. 10-Formyltetrahydrofolate:5'-phosphoribosyl-5-amino-4-, EC 2.1.2.3
   10-Formyltetrahydrofolate + AICAR <-> FAICAR + Tetrahydrofolate  (cytosol)
   Genes: cia:BEN51_04375

68. Phosphoribosylglycinamide Formyltransferase, EC 2.1.2.2
   10-Formyltetrahydrofolate + GAR <-> H+ + Tetrahydrofolate + N-Formyl-GAR  (cytosol)
   Genes: cazo:G3A45_09030

69. Phosphoribosylformylglycinamidine Synthase, EC 6.3.5.3
   H2O + ATP + L-Glutamine + N-Formyl-GAR -> ADP + Phosphate + L-Glutamate + H+ + 5'-Phosphoribosylformylglycinamidine  (cytosol)
   Genes: cia:BEN51_04350

70. Phosphoribosylformylglycinamidine Cyclo-Ligase, EC 6.3.3.1
   5'-Phosphoribosylformylglycinamidine + ATP <-> AIR + ADP + Phosphate + H+  (cytosol)
   Genes: ruk:A4V00_16220 or bpro:PMF13cell1_05378 or cia:BEN51_04365 or erm:EYR00_11420

71. IMP 1,2-hydrolase (decyclizing), EC 2.1.2.3, 3.5.4.10
   FAICAR -> H2O + IMP  (cytosol)
   Genes: cia:BEN51_04375

72. ATP:carbamate phosphotransferase, EC 2.7.2.2
   ADP + 2 H+ + Carbamoylphosphate -> ATP + CO2 + NH3  (cytosol)
   Genes: rst:ATY39_05570 or carc:NY10_818

73. Guanosine-3',5'-bis(diphosphate) 3'-pyrophosphohydrolase, EC 3.1.7.2
   Guanosine 3',5'-bis(diphosphate) + H2O -> PPi + GDP  (cytosol)
   Genes: spoa:EQM13_07380

74. Adenylokinase, EC 2.7.4.3
   ATP + AMP + H+ <-> 2 ADP  (cytosol)
   Genes: crs:FQB35_01740

75. 2',3'-Cyclic GMP 3'-nucleotidohydrolase, EC 3.1.4.16
   2',3'-Cyclic GMP + H2O <-> Gp + H+  (cytosol)
   Genes: psor:RSJ16_05695 or amt:Amet_3609

76. 3'-nucleotidase (GMP), EC 3.1.3.6
   H2O + Gp -> Phosphate + Guanosine  (cytosol)
   Genes: psor:RSJ16_05695 or amt:Amet_3609

77. 2',3'-Cyclic AMP 3'-nucleotidohydrolase, EC 3.1.4.16
   2',3'-Cyclic AMP + H2O <-> 3'-AMP + H+  (cytosol)
   Genes: psor:RSJ16_05695 or amt:Amet_3609

78. 3'-Adenosine monophosphate phosphohydrolase, EC 3.1.3.6
   H2O + 3'-AMP -> Phosphate + Adenosine  (cytosol)
   Genes: psor:RSJ16_05695 or amt:Amet_3609

79. Glutamine Ribosylpyrophosphate 5-Phosphate Amidotransferase, EC 2.4.2.14
   H2O + L-Glutamine + PRPP -> PPi + L-Glutamate + H+ + 5-Phosphoribosylamine  (cytosol)
   Genes: cia:BEN51_04360

80. Phosphoribosylglycinamide Synthetase, EC 6.3.4.13
   5-Phosphoribosylamine + ATP + Glycine -> GAR + ADP + Phosphate + H+  (cytosol)
   Genes: cia:BEN51_04380

81. ATP Pyrophosphatase, EC 3.6.1.8
   H2O + ATP -> PPi + AMP + 2 H+  (cytosol)
   Genes: hpr:PARA_03980